iPfu, Genome-scale metabolic model of Pyrococcus furiosus Strain DSM 3638 (zhanglab/GEM-iPfu): "Biomass"
Organism: an organism or community that the file does not name
8 reactions.

1. Carbohydrate (carb_met)
   1.56 Starch (n=4) <-> Carbohydrate  (cytosol)

2. Biomass (Biomass_Pfu)
   0.01 Carbohydrate + 0.04 DNA + 0.05 Lipids + 0.00112 Polyamine + 0.63 Protein + 0.24 RNA + 0.01379 Trace elements <-> Biomass  (cytosol)

3. DNA dry weight (dna_met)
   4.1078 H2O + 4.1078 ATP + 0.60796 dATP + 0.419 dGTP + 0.419 dCTP + 0.60796 dTTP <-> 4.1078 ADP + 4.1078 Phosphate + 2.05391 Diphosphate + DNA  (cytosol)
   Evidence: PMID 11210495

4. Core lipids (lps_core_met)
   0.1933 2,3-di-O-phytanyl-sn-glycerol-1-phospho-3’-sn-glycerol + 0.1742 2,3-O-phytanyl-sn-glycero-1-phospho-myo-inositol + 0.5287 Glycerol-dialklyl-glycerol-tetraethers <-> Lipids  (cytosol)
   Evidence: PMID 23915818, 16243780
   Note: "experimental measured core lipids in Pfu were only C20 and C40 (supported by pmid: 23915818), for C20 Pfu only contained archaetidylglycerol (AG) and archaetidylinositol (AI)(supported by pmid: 16243780), the composition of C20 vs. C40 (31.2% vs. 68.8%) was introduced from the literature https://doi.org/10.5650/jos.53.41."

5. Polyamine (pla_met)
   0.179 Putrescine + 0.179 Spermidine + 0.5222 Spermine + 0.373 N4-Aminopropylspermidine + 2.9838 N4-Bis(aminopropyl)spermidine <-> Polyamine  (cytosol)
   Note: "polyamines should be positively charged under physiological pH, but now except C21010 other compounds are netural charged."

6. protein dry weight (pro_met)
   15.2485 H2O + 15.2485 GTP + 0.5036 L-Alanyl-tRNA(Ala) + 0.6189 L-Lysine-tRNA (Lys) + 0.7682 L-Leucyl-tRNA(Leu) + 0.4047 L-Arginyl-tRNA(Arg) + 0.547 Glycyl-tRNA(Gly) + 0.1712 L-Methionyl-tRNA (Met) + 0.3718 L-Seryl-tRNA(Ser) + 0.6018 L-Valyl-tRNA(Val) + 0.3268 L-Prolyl-tRNA(Pro) + 0.3043 L-Tyrosyl-tRNA(Tyr) + 0.3351 L-Aspartyl-tRNA(Asp) + 0.6873 L-Glutamyl-tRNA(Glu) + 0.115 L-Histidyl-tRNA(His) + 0.3352 L-Threonyl-tRNA(Thr) + 0.0447 L-Cysteinyl-tRNA(Cys) + 0.6677 L-Isoleucyl-tRNA(Ile) + 0.2635 L-Asparaginyl-tRNA(Asn) + 0.3342 L-Phenylalanyl-tRNA(Phe) + 0.0914 L-Tryptophanyl-tRNA(Trp) + 0.1319 L-glutaminyl-tRNA(gln) <-> 15.2485 Phosphate + 15.2485 GDP + 0.3043 tRNA(Tyr) + 0.5036 tRNA(Ala) + 0.4047 tRNA(Arg) + 0.2635 tRNA(Asn) + 0.3351 tRNA(Asp) + 0.0447 tRNA(Cys) + 0.1319 tRNA(Gln) + 0.6873 tRNA(Glu) + 0.547 tRNA(Gly) + 0.115 tRNA(His) + 0.6677 tRNA(Ile) + 0.7682 tRNA(Leu) + 0.6189 tRNA(Lys) + 0.1712 tRNA(Met) + 0.3342 tRNA(Phe) + 0.3268 tRNA(Pro) + 0.3718 tRNA(Ser) + 0.3352 tRNA(Thr) + 0.0914 tRNA(Trp) + 0.6018 tRNA(Val) + Protein  (cytosol)
   Evidence: PMID 11210495

7. RNA dry weight (rna_met)
   3.9914 H2O + 4.6519 ATP + 0.4847 GTP + 0.3352 CTP + 0.5152 UTP <-> 3.9914 ADP + 3.9914 Phosphate + 1.9957 Diphosphate + RNA  (cytosol)
   Evidence: PMID 11210495

8. Trace element (trace_met)
   0.1595 NAD + 0.0073 NADH + 0.029 NADPH + 0.0073 NADP + 0.0004 Coenzyme A (CoA) + 0.0036 Flavin adenine dinucleotide oxidized (FAD) + 0.0725 AMP + 0.0073 Acetyl-CoA (AcCoA) + 0.2175 UDPglucose + 1.151 Sulfate + 0.0162 Thiamine diphosphate + 0.3272 Calcium + 0.0002 Succinyl-CoA (SucCoA) + 0.0073 5,6,7,8-Tetrahydrofolate (THF) + 12.2683 potassium + 1.3812 Chloride + 0.8179 Ammonium + 0.4907 Ferric ion, (Fe3+) <-> Trace elements  (cytosol)
   Note: "contain cofactors, cation, anion and other trace elements in cell"